Benzoate degradation in Clostridium butyricum
Subsystem of Clostridium_butyricum_E4_str__BoNT_E_BL5262_SEED_model (marcelo-nd/bacarena_DF), a genome-scale metabolic model of Clostridium butyricum. It holds 4 reactions and 3 genes.
The model file names no subsystems; reactions are grouped by the subsystem or pathway that their identifiers have in BiGG, VMH, KEGG or MetaCyc, so a group may be only a fragment of its pathway.

1. (S)-3-Hydroxybutanoyl-CoA:NADP+ oxidoreductase, EC 1.1.1.157
   NADP + (S)-3-Hydroxybutyryl-CoA <-> NADPH + H+ + Acetoacetyl-CoA  (cytosol_0)
   Genes: fig|632245.3.peg.1302 or fig|632245.3.peg.1302

2. rxn11610, EC 3.7.1.-
   H2O + 4-Carboxy-2-hydroxymuconate semialdehyde <-> Formate + H+ + 4-Methylene-2-oxoglutarate  (cytosol_0)
   Genes: fig|632245.3.peg.1690

3. 4-Carboxymuconolactone carboxy-lyase, EC 4.1.1.44
   H+ + 4-Carboxymuconolactone -> CO2 + 3-oxoadipate-enol-lactone  (cytosol_0)
   Genes: fig|632245.3.peg.1838

4. rxn03873, EC 3.7.1.-, 3.7.1.21
   2 H2O + 6-Ketoxycyclohex-1-ene-1-carboxyl-CoA <-> H+ + 3-Hydroxypimelyl-CoA  (cytosol_0)
   Genes: fig|632245.3.peg.1690